Quorum sensing - Streptococcus suis GZ1 (serotype 2)
KEGG pathway ssw02024
Organism: Streptococcus suis GZ1 (serotype 2) (Prokaryotes > Bacteria > Bacilli > Streptococcus)
Derived from the reference map by orthology, which does not show that the pathway is active here.
Class: Cellular Processes > Cellular community - prokaryotes

[Interactions and regulation (reference wiring, genes placed by orthology)]
  Oxygen activates SSGZ1_0962 [ciaH].
  SSGZ1_0962 [ciaH] activates SSGZ1_0963 [ciaR] by phosphorylation.
  SSGZ1_0048 [comR] induces expression of SSGZ1_0065 [comX1_2]/SSGZ1_0016 [comX1_2].
  SSGZ1_0373 [luxS] is linked to R-THMF (relation type not given).
  SSGZ1_0221 [plcR] induces expression of SSGZ1_0221 [plcR].

[Genes]
  SSGZ1_0373: LuxS protein [K07173; EC 4.4.1.21]
  SSGZ1_1105: Phospho-2-dehydro-3-deoxyheptonate aldolase, subtype 1 [K01626; EC 2.5.1.54]
  SSGZ1_1106: 3-deoxy-7-phosphoheptulonate synthase [K01626; EC 2.5.1.54]
  SSGZ1_1381: ABC-type branched-chain amino acid transport systems, periplasmic component [K01999]
  SSGZ1_1380: branched-chain amino acid ABC transporter, permease protein [K01997]
  SSGZ1_1379: branched-chain amino acid ABC transporter, permease protein [K01998]
  SSGZ1_1378: branched-chain amino acid ABC transporter, ATP-binding protein [K01995]
  SSGZ1_1377: ABC-type branched-chain amino acid transport systems, ATPase component [K01996]
  SSGZ1_0726: Cyclic nucleotide-binding protein [K10914]
  SSGZ1_1246: suilysin [K11031]
  SSGZ1_0962: Signal transduction histidine kinase [K14982; EC 2.7.13.3]
  SSGZ1_0963: Response regulator consisting of a CheY-like receiver domain and a winged-helix DNA-binding domain [K14983]
  SSGZ1_0048: putative transcriptional regulator [K20342]
  SSGZ1_0065: competence-specific global transcription modulator [K12296]
  SSGZ1_0016: transcriptional regulator ComX2 [K12296]
  SSGZ1_1813: Transcriptional activator [K20373]
  SSGZ1_1681: peptide ABC transporter: permease protein [K02033]
  SSGZ1_1680: peptide ABC transporter, permease protein [K02034]
  SSGZ1_1683: peptide ABC transporter: ATP-binding protein [K02031]
  SSGZ1_1682: peptide ABC transporter: ATP-binding protein [K02032]
  SSGZ1_0919: Tagatose 1,6-diphosphate aldolase [K01635; EC 4.1.2.40]
  SSGZ1_1113: Tagatose 1,6-diphosphate aldolase 2 [K01635; EC 4.1.2.40]
  SSGZ1_1829: Hypothetical protein [K03217]
  SSGZ1_1545: putative inner membrane protein [K03217]
  SSGZ1_1799: SecE [K03073]
  SSGZ1_1236: Preprotein translocase subunit SecG [K03075]
  SSGZ1_0088: putative preprotein translocase SecY protein [K03076]
  SSGZ1_1779: preprotein translocase, YajC subunit [K03210]
  SSGZ1_1072: preprotein translocase YajC subunit [K03210]
  SSGZ1_1635: SecA protein [K03070; EC 7.4.2.8]
  SSGZ1_1046: Cell division transporter substrate-binding protein FtsY [K03110]
  SSGZ1_0844: Signal recognition particle protein [K03106; EC 3.6.5.4]
  SSGZ1_0221: Transcriptional activator [K20391]
  SSGZ1_0861: lipoprotein [K20489]
